Inorganic Ion Transport and Metabolism in Pseudomonas putida KT2440
Subsystem of iJN1463_naringenin_mod (SBGlab/introduccion_a_FLYCOP), a genome-scale metabolic model of Pseudomonas putida KT2440. It holds 75 reactions and 97 genes.
The model file names no subsystems; reactions are grouped by the subsystem or pathway that their identifiers have in BiGG, VMH, KEGG or MetaCyc, so a group may be only a fragment of its pathway.

1. Aerobactin reductase (ARBTNR1)
   2 Aerobactin + FADH2 -> 2 Aerobactin minus Fe3 + FAD + 2 Fe2+ + 2 H+  (cytosol)

2. Aerobactin secretion (to periplasm) (ARBTNtpp)
   Aerobactin minus Fe3 [cytosol] + H+ [periplasm] -> Aerobactin minus Fe3 [periplasm] + H+ [cytosol]

3. Iron (Fe+2) transport out via proton antiport (periplasm) (FE2t3pp)
   Fe2+ [cytosol] + H+ [periplasm] -> Fe2+ [periplasm] + H+ [cytosol]
   Genes: PP_4774

4. Ferroxidase (FEROpp), EC 1.16.3.1
   4 Fe2+ + 4 H+ + O2 -> 4 Iron (Fe3+) + 2 H2O  (periplasm)
   Genes: PP_5380 or PP_2205 or PP_1082

5. Iron (III) transport via ABC system (periplasm to cytoplasm) (FE3abcpp), EC 3.6.3.30
   ATP [cytosol] + Iron (Fe3+) [periplasm] + H2O [cytosol] -> ADP [cytosol] + Iron (Fe3+) [cytosol] + H+ [cytosol] + Phosphate [cytosol]
   Genes: (PP_4881 and PP_4882 and PP_1078) or (PP_5196 and PP_5195 and PP_1078)

6. Aerobactin reductase (ARBTNR2)
   2 Aerobactin + Reduced FMN -> 2 Aerobactin minus Fe3 + FMN + 2 Fe2+ + 2 H+  (cytosol)

7. Aerobactin Fe-loading reaction (spontaneous) (ARBTNexs)
   Aerobactin minus Fe3 + Iron (Fe3+) -> Aerobactin  (extracellular space)
   Genes: PP_s0001

8. Calcium / sodium antiporter (1:1) (CAt6pp)
   Calcium [cytosol] + Sodium [periplasm] <-> Calcium [periplasm] + Sodium [cytosol]
   Genes: PP_0928

9. FMNH2-dependent monooxygenase (FDMO), EC 1.14.14.5
   Reduced FMN + Isethionic acid + O2 -> FMN + Glycolaldehyde + H+ + H2O + Sulfite  (cytosol)
   Genes: PP_0238 or PP_2765 or PP_3219

10. FMNH2-dependent monooxygenase (methanesulfonate) (FDMO2), EC 1.14.14.34, 1.14.14.5, 1.14.14.
   Reduced FMN + Methanesulfonate + O2 -> FMN + Formaldehyde + H+ + H2O + Sulfite  (cytosol)
   Genes: PP_0238

11. FMNH2-dependent monooxygenase (ethanesulfonate) (FDMO3)
   Reduced FMN + Ethanesulfonate + O2 -> Acetaldehyde + FMN + H+ + H2O + Sulfite  (cytosol)
   Genes: PP_0238

12. FMNH2-dependent monooxygenase (butanesulfonate) (FDMO4), EC 1.14.14.5
   Butanesulfonate + Reduced FMN + O2 -> Butanal + FMN + H+ + H2O + Sulfite  (cytosol)
   Genes: PP_0238

13. FMNH2-dependent monooxygenase (sulfoacetate) (FDMO6)
   Reduced FMN + O2 + Sulfoacetate -> FMN + Glyoxylate + H+ + H2O + Sulfite  (cytosol)
   Genes: PP_0238

14. Iron transport from ferric-dicitrate via ABC system (periplasm) (FE3DCITabcpp)
   ATP [cytosol] + Fe(III)dicitrate [periplasm] + H2O [cytosol] -> ADP [cytosol] + 2 Citrate [cytosol] + Iron (Fe3+) [cytosol] + H+ [cytosol] + Phosphate [cytosol]
   Genes: ((PP_2593 or PP_2594) and PP_2592 and PP_2591) or (PP_2417 and PP_2416 and PP_2418)

15. Ferrichrome transport via ABC system (periplasm) (FECRMabcpp), EC 3.6.3.34
   ATP [cytosol] + Ferrichrome [periplasm] + H2O [cytosol] -> ADP [cytosol] + Ferrichrome [cytosol] + H+ [cytosol] + Phosphate [cytosol]
   Genes: (PP_2417 and PP_2416 and PP_2418) or ((PP_2593 or PP_2594) and PP_2592 and PP_2591)

16. Ferrichrome reductase (FECRMR1)
   FADH2 + 2 Ferrichrome -> FAD + 2 Fe2+ + 2 Ferrichrome minus Fe(III) + 2 H+  (cytosol)

17. Ferrichrome (minus Fe) secretion (to periplasm) (FECRMUtpp)
   Ferrichrome minus Fe(III) [cytosol] + H+ [periplasm] -> Ferrichrome minus Fe(III) [periplasm] + H+ [cytosol]

18. Ferrichrome (minus Fe) secretion (to extracellular) (FECRMUtex)
   Ferrichrome minus Fe(III) [periplasm] + H+ [periplasm] -> Ferrichrome minus Fe(III) [extracellular space] + H+ [cytosol]

19. Ferrichrome Fe(III)-loading reaction (spontaneous) (FECRMexs)
   Iron (Fe3+) + Ferrichrome minus Fe(III) -> Ferrichrome  (extracellular space)
   Genes: PP_s0001

20. Ferrichrome reductase (FECRMR2)
   Reduced FMN + 2 Ferrichrome -> FMN + 2 Fe2+ + 2 Ferrichrome minus Fe(III) + 2 H+  (cytosol)

21. Fe-enterobactin transport via ABC system (periplasm) (FEENTERabcpp), EC 3.6.3.34
   ATP [cytosol] + Fe-enterobactin [periplasm] + H2O [cytosol] -> ADP [cytosol] + Fe-enterobactin [cytosol] + H+ [cytosol] + Phosphate [cytosol]

22. Fe-enterobactin reduction (Fe(III)-unloading) (FEENTERR1)
   FADH2 + 2 Fe-enterobactin -> 2 Enterochelin + FAD + 2 Fe2+ + 2 H+  (cytosol)

23. Fe-enterobactin reduction (Fe(III)-unloading) (FEENTERR2)
   Reduced FMN + 2 Fe-enterobactin -> FMN + 2 Enterochelin + 2 Fe2+ + 2 H+  (cytosol)

24. Enterochelin transport (secretion periplasm) (FEENTERtex)
   Enterochelin [periplasm] + H+ [periplasm] -> Enterochelin [extracellular space] + H+ [cytosol]

25. Enterobactin Fe(III) binding (spontaneous) (FEENTERexs)
   Enterochelin + Iron (Fe3+) -> Fe-enterobactin  (extracellular space)
   Genes: PP_s0001

26. Ferroxamine transport via ABC system (periplasm) (FEOXAMabcpp)
   ATP [cytosol] + Generic ferrioxamine-Fe-III [periplasm] + H2O [cytosol] -> ADP [cytosol] + Generic ferrioxamine-Fe-III [cytosol] + H+ [cytosol] + Phosphate [cytosol]
   Genes: (PP_2417 and PP_2416 and PP_2418) or ((PP_2593 or PP_2594) and PP_2592 and PP_2591)

27. Ferroxamine reductase (FEOXAMR1)
   2 Generic ferrioxamine-Fe-III + FADH2 -> 2 Ferroxamine minus Fe(3) + FAD + 2 Fe2+ + 2 H+  (cytosol)

28. Ferroxamine (minus Fe3) secretion (to periplasm) (FEOXAMUtpp)
   Ferroxamine minus Fe(3) [cytosol] + H+ [periplasm] -> Ferroxamine minus Fe(3) [periplasm] + H+ [cytosol]

29. Ferroxamine (minus Fe3) secretion (to extracellular) (FEOXAMUtex)
   Ferroxamine minus Fe(3) [periplasm] + H+ [periplasm] -> Ferroxamine minus Fe(3) [extracellular space] + H+ [cytosol]

30. Ferroxamine Fe3-loading reaction (spontaneous) (FEOXAMexs)
   Ferroxamine minus Fe(3) + Iron (Fe3+) -> Generic ferrioxamine-Fe-III  (extracellular space)
   Genes: PP_s0001

31. Ferroxamine reductase (FEOXAMR2)
   2 Generic ferrioxamine-Fe-III + Reduced FMN -> 2 Ferroxamine minus Fe(3) + FMN + 2 Fe2+ + 2 H+  (cytosol)

32. Hydrogen sulfide oxidation (H2SO)
   Hydrogen sulfide + 2 O2 -> 2 H+ + Sulfate  (cytosol)
   Genes: PP_s0001

33. Mercury (Hg+2) transport out via proton antiport (periplasm) (HG2t3pp)
   H+ [periplasm] + Mercury charged 2 [cytosol] -> H+ [cytosol] + Mercury charged 2 [periplasm]
   Genes: PP_4774

34. Magnesium (+2) transport in via diffusion (MG2tpp)
   Magnesium [periplasm] -> Magnesium [cytosol]
   Genes: PP_4471 or PP_1843

35. Magnesium (Mg+2) ABC transporter (ubtake, periplasm) (MG2uabcpp), EC 3.6.3.2
   ATP [cytosol] + H2O [cytosol] + Magnesium [periplasm] -> ADP [cytosol] + H+ [cytosol] + Magnesium [cytosol] + Phosphate [cytosol]
   Genes: PP_2645

36. Molybdate transport via ABC system (periplasm) (MOBDabcpp), EC 3.6.3.29
   ATP [cytosol] + H2O [cytosol] + Molybdate [periplasm] -> ADP [cytosol] + H+ [cytosol] + Molybdate [cytosol] + Phosphate [cytosol]
   Genes: PP_3828 and PP_3829 and PP_3830

37. Sodium proton antiporter (H:NA is 1.5) (periplasm) (NAt3_1p5pp)
   3 H+ [periplasm] + 2 Sodium [cytosol] -> 3 H+ [cytosol] + 2 Sodium [periplasm]
   Genes: PP_4031

38. Sodium proton antiporter (H:NA is 2) (periplasm) (NAt3_2pp)
   2 H+ [periplasm] + Sodium [cytosol] -> 2 H+ [cytosol] + Sodium [periplasm]
   Genes: PP_1132 or PP_3958

39. Ammonia reversible transport (periplasm) (NH4tpp)
   Ammonium [periplasm] <-> Ammonium [cytosol]
   Genes: PP_5233 or PP_2106

40. Nitrite transport in via proton symport, reversible (periplasm) (NO2t2rpp)
   H+ [periplasm] + Nitrite [periplasm] <-> H+ [cytosol] + Nitrite [cytosol]
   Genes: PP_1156 or PP_2092

41. NO transport (diffusion) (NOtpp)
   Nitric oxide [periplasm] <-> Nitric oxide [cytosol]

42. O2 transport via diffusion (periplasm) (O2tpp)
   O2 [periplasm] <-> O2 [cytosol]
   Genes: PP_s0001

43. Phosphate reversible transport via symport (periplasm) (PIt2rpp)
   H+ [periplasm] + Phosphate [periplasm] <-> H+ [cytosol] + Phosphate [cytosol]
   Genes: PP_1373 or PP_4103

44. Phosphate transport via ABC system (uptake, periplasm) (PIuabcpp), EC 3.6.3.27
   ATP [cytosol] + H2O [cytosol] + Phosphate [periplasm] -> ADP [cytosol] + H+ [cytosol] + 2 Phosphate [cytosol]
   Genes: (PP_2658 and PP_2659 and PP_2657 and PP_2656) or (PP_5327 and PP_5326 and PP_5328 and PP_5329)

45. Selenatenate transport via ABC system (periplasm) (SELabcpp)
   ATP [cytosol] + H2O [cytosol] + Selenate [periplasm] -> ADP [cytosol] + H+ [cytosol] + Phosphate [cytosol] + Selenate [cytosol]
   Genes: (PP_0233 and PP_0232 and PP_0231) or (PP_0237 and PP_0240 and PP_0239) or (PP_5168 and PP_5171 and PP_5170 and PP_4305) or (PP_5168 and PP_5171 and PP_5170 and PP_5169)

46. SO2 transport via diffusion (periplasm) (SO2tpp)
   Sulfur dioxide [periplasm] <-> Sulfur dioxide [cytosol]
   Genes: PP_s0001

47. Sulfate transport in via proton symport (periplasm to cytoplasm) (SO4t2pp)
   H+ [periplasm] + Sulfate [periplasm] -> H+ [cytosol] + Sulfate [cytosol]
   Genes: PP_0718 or PP_1407

48. Sulfate transport via ABC system (periplasm) (SULabcpp), EC 3.6.3.25
   ATP [cytosol] + H2O [cytosol] + Sulfate [periplasm] -> ADP [cytosol] + H+ [cytosol] + Phosphate [cytosol] + Sulfate [cytosol]
   Genes: (PP_5168 and PP_5171 and PP_5170 and PP_5169) or (PP_5168 and PP_5170 and PP_5169 and PP_4305)

49. Thiosulfate transport via ABC system (periplasm) (TSULabcpp), EC 3.6.3.25
   ATP [cytosol] + H2O [cytosol] + Thiosulfate [periplasm] -> ADP [cytosol] + H+ [cytosol] + Phosphate [cytosol] + Thiosulfate [cytosol]
   Genes: (PP_5168 and PP_5171 and PP_5170 and PP_5169) or (PP_5168 and PP_5170 and PP_5169 and PP_4305)

50. Tungstate transport via ABC system (periplasm) (TUNGSabcpp), EC 3.6.3.55
   ATP [cytosol] + H2O [cytosol] + Tungstate [periplasm] -> ADP [cytosol] + H+ [cytosol] + Phosphate [cytosol] + Tungstate [cytosol]
   Genes: PP_3828 and PP_3829 and PP_3830

51. Silver transport out via proton antiport (AGt3)
   Silver [cytosol] + H+ [extracellular space] -> Silver [extracellular space] + H+ [cytosol]
   Genes: PP_5385 and PP_5386 and PP_5387 and PP_5388

52. Chloride transport out via proton antiport (2:1) (periplasm) (CLt3_2pp)
   2 Chloride [periplasm] + H+ [cytosol] -> 2 Chloride [cytosol] + H+ [periplasm]
   Genes: PP_3959

53. Cadmium (Cd+2) ABC transporter (periplasm) (CD2abcpp), EC 3.6.3.3, 3.6.3.46
   ATP [cytosol] + Cadmium [cytosol] + H2O [cytosol] -> ADP [cytosol] + Cadmium [periplasm] + H+ [cytosol] + Phosphate [cytosol]
   Genes: PP_5139

54. Cadmium (+2) transport in via permease (no H+) (CD2tpp)
   Cadmium [periplasm] -> Cadmium [cytosol]

55. Cadmium (Cd+2) transport out via proton antiport (periplasm) (CD2t3pp)
   Cadmium [cytosol] + H+ [periplasm] -> Cadmium [periplasm] + H+ [cytosol]
   Genes: PP_4774

56. Copper (Cu+2) ABC transporter (periplasm) (CU2abcpp), EC 3.6.3, 3.6.3.4
   ATP [cytosol] + Copper [cytosol] + H2O [cytosol] -> ADP [cytosol] + Copper [periplasm] + H+ [cytosol] + Phosphate [cytosol]
   Genes: PP_0586

57. Copper transport in via permease (no H+) (CU2tpp)
   Copper [periplasm] -> Copper [cytosol]

58. Potassium ABC transporter (periplasm) (Kabcpp), EC 3.6.3.10, 3.6.3.12
   ATP [cytosol] + Potassium [periplasm] + H2O [cytosol] -> ADP [cytosol] + H+ [cytosol] + Potassium [cytosol] + Phosphate [cytosol]
   Genes: PP_4161 and PP_4160 and PP_4159

59. Potassium transport out via proton antiport (periplasm) (Kt3pp)
   H+ [periplasm] + Potassium [cytosol] -> H+ [cytosol] + Potassium [periplasm]
   Genes: PP_5246 or PP_5066 or (PP_2230 and PP_2229 and PP_2228 and PP_2227 and PP_2226 and PP_2225) or PP_0713 or PP_3311

60. Potassium transport in via proton symport (periplasm) (Kt2pp)
   H+ [periplasm] + Potassium [periplasm] -> H+ [cytosol] + Potassium [cytosol]
   Genes: PP_1200 or (PP_0065 and PP_3953) or (PP_0065 and PP_4507)

61. Manganese (Mn+2) transport out via proton antiport (periplasm) (MN2t3pp)
   H+ [periplasm] + Manganese [cytosol] -> H+ [cytosol] + Manganese [periplasm]
   Genes: PP_4774

62. Manganese Mn2 transport via ABC system periplasm (MNabc_1), EC 3.6.3.35
   ATP [cytosol] + H2O [cytosol] + Manganese [periplasm] -> ADP [cytosol] + H+ [cytosol] + Manganese [cytosol] + Phosphate [cytosol]
   Genes: PP_3801 and PP_3802 and PP_3803

63. Nickle (Ni+2) transport out via proton antiport (periplasm) (NI2t3pp)
   H+ [periplasm] + Nickel [cytosol] -> H+ [cytosol] + Nickel [periplasm]
   Genes: PP_4774

64. Nickel (+2) transport in via permease (no H+) (NI2tpp)
   Nickel [periplasm] -> Nickel [cytosol]
   Genes: PP_1843

65. Nickle (Ni+2) ABC transporter (periplasm) (NI2abcpp), EC 3.6.3.24
   ATP [cytosol] + H2O [cytosol] + Nickel [cytosol] -> ADP [cytosol] + H+ [cytosol] + Nickel [periplasm] + Phosphate [cytosol]
   Genes: PP_3345 or PP_3346

66. Nickel transport via ABC system (uptake, periplasm) (NI2uabcpp), EC 3.6.3.24
   ATP [cytosol] + H2O [cytosol] + Nickel [periplasm] -> ADP [cytosol] + H+ [cytosol] + Nickel [cytosol] + Phosphate [cytosol]
   Genes: (PP_3342 and PP_3343 and PP_3344 and PP_3345 and PP_3346) or PP_2645

67. Selenate glutathione reductase (SELGTHR)
   2 H+ + 4 Reduced glutathione + Selenite -> Selenodiglutathione + Oxidized glutathione + 3 H2O  (cytosol)

68. Selenate glutathione reductase II (SELGTHR2)
   Selenodiglutathione + H+ + NADPH -> Glutathiolselenolate + Reduced glutathione + NADP+  (cytosol)

69. Selenate glutathione reductase III (SELGTHR3)
   Glutathiolselenolate + NADPH -> Reduced glutathione + NADP+ + Selenide  (cytosol)

70. Arsenate reductase (ASR), EC 1.20.4.1
   Arsenate + 2 Reduced glutathione -> Arsenite + Oxidized glutathione + H2O  (cytosol)
   Genes: PP_1645 or PP_1928 or PP_2716

71. Zinc (Zn+2) ABC transporter, efflux (periplasm) (ZN2abcpp), EC 3.6.3.5
   ATP [cytosol] + H2O [cytosol] + Zinc [cytosol] -> ADP [cytosol] + H+ [cytosol] + Phosphate [cytosol] + Zinc [periplasm]
   Genes: PP_0041 or PP_5139

72. Zinc (Zn+2) transport via ABC system (periplasm) (ZNabcpp), EC 3.6.3.5
   ATP [cytosol] + H2O [cytosol] + Zinc [periplasm] -> ADP [cytosol] + H+ [cytosol] + Phosphate [cytosol] + Zinc [cytosol]
   Genes: (PP_0120 and PP_0117 and PP_0118) or (PP_3801 and PP_3802 and PP_3803)

73. Zinc (Zn+2) transport out via proton antiport (periplasm) (ZN2t3pp)
   H+ [periplasm] + Zinc [cytosol] -> H+ [cytosol] + Zinc [periplasm]
   Genes: PP_4774

74. Cobalt (Co+2) transport out via proton antiport (periplasm) (COBALT2t3pp)
   Co2+ [cytosol] + H+ [periplasm] -> Co2+ [periplasm] + H+ [cytosol]
   Genes: PP_4774

75. Cobalt transport in via permease (no H+) (COBALT2tpp)
   Co2+ [periplasm] -> Co2+ [cytosol]
   Genes: PP_2955 or PP_1843

Genes: PP_s0001, PP_0928, PP_5139, PP_4774, PP_0586, PP_0238, PP_2765, PP_3219, PP_2593, PP_2594, PP_2592, PP_2591, PP_2417, PP_2416, PP_2418, PP_4881, PP_4882, PP_1078, PP_5196, PP_5195, PP_5380, PP_2205, PP_1082, PP_4161, PP_4160, PP_4159, PP_1200, PP_0065, PP_3953, PP_4507, PP_5246, PP_5066, PP_2230, PP_2229, PP_2228, PP_2227, PP_2226, PP_2225, PP_0713, PP_3311, PP_4471, PP_1843, PP_2645, PP_3801, PP_3802, PP_3803, PP_3828, PP_3829, PP_3830, PP_4031, PP_1132, PP_3958, PP_5233, PP_2106, PP_3342, PP_3343, PP_3344, PP_3345, PP_3346, PP_1156, PP_2092, PP_1373, PP_4103, PP_2658, PP_2659, PP_2657, PP_2656, PP_5327, PP_5326, PP_5328, PP_5329, PP_0233, PP_0232, PP_0231, PP_0237, PP_0240, PP_0239, PP_5168, PP_5171, PP_5170, PP_4305, PP_5169, PP_0718, PP_1407, PP_0041, PP_0120, PP_0117, PP_0118, PP_5385, PP_5386, PP_5387, PP_5388, PP_1645, PP_1928, PP_2716, PP_3959, PP_2955